One subsystem of iJSPpropionicus (Fxe/biomodels), a genome-scale metabolic model of an organism or community that the file does not name: 4 reactions and 57 genes.
The model file names no subsystems; reactions are grouped by the subsystem or pathway that their identifiers have in BiGG, VMH, KEGG or MetaCyc, so a group may be only a fragment of its pathway.

1. calcium transport via ABC system, EC 3.6.3, 3.6.3.8
   ATP C10H12N5O13P3 + Calcium [extracellular space] + H2O → ADP C10H12N5O10P2 + Calcium + H+ + Phosphate
   Genes: Ppro_1614 or Ppro_2420

2. cytochrome oxidase bd (ubiquinol-8: 2 protons)
   2 H+ + 0.5 O2 + ubq8h2 → H2O + 2 H+ [extracellular space] + ubq8
   Genes: Ppro_3373 and Ppro_1252 and Ppro_1253 and Ppro_3372

3. NADH dehydrogenase (Menaquinone 7 & 2 protons)
   3 H+ + Menaquinone 7 C46H64O2 + Nicotinamide adenine dinucleotide - reduced → 2 H+ [extracellular space] + Menaquinol 7 C46H66O2 + Nicotinamide adenine dinucleotide
   Genes: (Ppro_0790 and Ppro_0786 and Ppro_0784 and Ppro_0785 and Ppro_0789 and Ppro_0792 and Ppro_0788 and Ppro_0787 and Ppro_0783 and Ppro_0781 and Ppro_0793 and Ppro_0791 and Ppro_0780 and Ppro_0782) or (Ppro_3038 and Ppro_3035 and Ppro_3041 and Ppro_3043 and Ppro_3037 and Ppro_3033 and Ppro_3044 and Ppro_3045 and Ppro_3039 and Ppro_3042 and Ppro_3036 and Ppro_3040 and Ppro_3032 and Ppro_3034) or (Ppro_1671 and Ppro_1673 and Ppro_1677 and Ppro_1675 and Ppro_1681 and Ppro_1678 and Ppro_1680 and Ppro_1676 and Ppro_1669 and Ppro_1670 and Ppro_1674 and Ppro_1668 and Ppro_1672 and Ppro_1679) or (Ppro_0505 and Ppro_0509 and Ppro_0504 and Ppro_0508 and Ppro_0286 and Ppro_0507 and Ppro_1970 and Ppro_0506)

4. thioredoxin reductase (NADPH), EC 1.6.4.5, 1.8.1.9
   H+ + Nicotinamide adenine dinucleotide phosphate - reduced + Oxidized thioredoxin → Nicotinamide adenine dinucleotide phosphate + Reduced thioredoxin
   Genes: Ppro_3177

Genes: Ppro_1614, Ppro_2420, Ppro_3373, Ppro_1252, Ppro_1253, Ppro_3372, Ppro_0790, Ppro_0786, Ppro_0784, Ppro_0785, Ppro_0789, Ppro_0792, Ppro_0788, Ppro_0787, Ppro_0783, Ppro_0781, Ppro_0793, Ppro_0791, Ppro_0780, Ppro_0782, Ppro_3038, Ppro_3035, Ppro_3041, Ppro_3043, Ppro_3037, Ppro_3033, Ppro_3044, Ppro_3045, Ppro_3039, Ppro_3042, Ppro_3036, Ppro_3040, Ppro_3032, Ppro_3034, Ppro_1671, Ppro_1673, Ppro_1677, Ppro_1675, Ppro_1681, Ppro_1678, Ppro_1680, Ppro_1676, Ppro_1669, Ppro_1670, Ppro_1674, Ppro_1668, Ppro_1672, Ppro_1679, Ppro_0505, Ppro_0509, Ppro_0504, Ppro_0508, Ppro_0286, Ppro_0507, Ppro_1970, Ppro_0506, Ppro_3177

Subsystem: Oxidative Phosphorylation